# Biosynthesis of cofactors - Prescottella soli
KEGG pathway psow01240
Organism: Prescottella soli (Prokaryotes > Bacteria > Actinomycetota > Prescottella)
Derived from the reference map by orthology, which does not show that the pathway is active here.
Only part of this genome's gene assignments is listed here.
Class: Pathway map

## Lipoic acid biosynthesis, plants and bacteria, octanoyl-ACP => dihydrolipoyl-E2/H (module M00881, complete in this genome)
Step 1: Octanoyl-[acp] => [Lipoyl-carrier protein E2]-N6-octanoyl-L-lysine. Octanoyl-[acp] + Lipoyl-carrier protein E2 <=> [Lipoyl-carrier protein E2]-N6-octanoyl-L-lysine + Acyl-carrier protein (R12427, EC 2.3.1.181). Catalysed by lipoyl(octanoyl) transferase: lipB (ABI214_24375).
Step 2: [Lipoyl-carrier protein E2]-N6-octanoyl-L-lysine => Enzyme N6-(dihydrolipoyl)lysine. [Lipoyl-carrier protein E2]-N6-octanoyl-L-lysine + [Fe-S] cluster scaffold protein carrying a [4Fe-4S]2+ cluster + 2 S-Adenosyl-L-methionine + 2 Reduced [2Fe-2S] ferredoxin + 8 H+ <=> Enzyme N6-(dihydrolipoyl)lysine + [Fe-S] cluster scaffold protein + 2 Hydrogen sulfide + 4 Fe2+ + 2 L-Methionine + 2 5'-Deoxyadenosine + 2 Oxidized [2Fe-2S] ferredoxin (R12423, EC 2.8.1.8). Catalysed by lipoyl synthase: lipA (ABI214_24370).
Step 3: From the substrate of step 1: Octanoyl-[acp] => [Glycine cleavage system H]-N6-octanoyl-L-lysine. Octanoyl-[acp] + Glycine cleavage system H <=> [Glycine cleavage system H]-N6-octanoyl-L-lysine + Acyl-carrier protein (R12428, EC 2.3.1.181). Catalysed by lipoyl(octanoyl) transferase: lipB.
Step 4: [Glycine cleavage system H]-N6-octanoyl-L-lysine => Dihydrolipoylprotein. [Glycine cleavage system H]-N6-octanoyl-L-lysine + [Fe-S] cluster scaffold protein carrying a [4Fe-4S]2+ cluster + 2 S-Adenosyl-L-methionine + 2 Reduced [2Fe-2S] ferredoxin + 8 H+ <=> Dihydrolipoylprotein + [Fe-S] cluster scaffold protein + 2 Hydrogen sulfide + 4 Fe2+ + 2 L-Methionine + 2 5'-Deoxyadenosine + 2 Oxidized [2Fe-2S] ferredoxin (R12424, EC 2.8.1.8). Catalysed by lipoyl synthase: lipA.

## Adenine ribonucleotide biosynthesis, IMP => ADP,ATP (module M00049, complete in this genome)
Step 1: IMP => N6-(1,2-Dicarboxyethyl)-AMP. GTP + IMP + L-Aspartate <=> GDP + Orthophosphate + N6-(1,2-Dicarboxyethyl)-AMP (R01135, EC 6.3.4.4). Catalysed by adenylosuccinate synthase: ABI214_18245.
Step 2: N6-(1,2-Dicarboxyethyl)-AMP => AMP. N6-(1,2-Dicarboxyethyl)-AMP <=> Fumarate + AMP (R01083, EC 4.3.2.2). Catalysed by adenylosuccinate lyase: purB (ABI214_09720).
Step 3: AMP => ADP. Reaction R00127 or R00333.
Step 4: ADP => ATP. ATP + NDP <=> ADP + Nucleoside triphosphate (R00331, EC 2.7.4.6). Catalysed by nucleoside-diphosphate kinase: ndk (ABI214_23550).

## Coenzyme A biosynthesis, pantothenate => CoA (module M00120, complete in this genome)
Step 1: Pantothenate => D-4'-Phosphopantothenate. ATP + Pantothenate <=> ADP + D-4'-Phosphopantothenate (R03018, EC 2.7.1.33). Catalysed by type I pantothenate kinase: coaA (ABI214_06675).
Step 2: D-4'-Phosphopantothenate => (R)-4'-Phosphopantothenoyl-L-cysteine. Reaction R04230 or R04231.
Step 3: (R)-4'-Phosphopantothenoyl-L-cysteine => Pantetheine 4'-phosphate. Reaction R03269.
Step 4: Pantetheine 4'-phosphate => Dephospho-CoA. ATP + Pantetheine 4'-phosphate <=> Diphosphate + Dephospho-CoA (R03035, EC 2.7.7.3). Catalysed by pantetheine-phosphate adenylyltransferase: coaD (ABI214_22760).
Step 5: Dephospho-CoA => CoA. ATP + Dephospho-CoA <=> ADP + CoA (R00130, EC 2.7.1.24). Catalysed by dephospho-CoA kinase: coaE (ABI214_01045).

## Cobalamin biosynthesis, aerobic, uroporphyrinogen III => precorrin 2 => cobyrinate a,c-diamide (module M00925, partly present)
Step 1: Uroporphyrinogen III => Precorrin 2. 2 S-Adenosyl-L-methionine + Uroporphyrinogen III <=> 2 S-Adenosyl-L-homocysteine + Precorrin 2 (R03194, EC 2.1.1.107). Catalysed by uroporphyrin-III C-methyltransferase / precorrin-2 dehydrogenase / sirohydrochlorin ferrochelatase: cobA (ABI214_04610).
Step 2: Precorrin 2 => Precorrin 3A. S-Adenosyl-L-methionine + Precorrin 2 <=> S-Adenosyl-L-homocysteine + Precorrin 3A + H+ (R03948, EC 2.1.1.130). Catalysed by precorrin-2 C20-methyltransferase / precorrin-3B C17-methyltransferase: cobJ (ABI214_02010).
Step 3: Precorrin 3A => Precorrin 3B. Precorrin 3A + Oxygen + NADH + H+ <=> Precorrin 3B + NAD+ + H2O (R05217, EC 1.14.13.83). Catalysed by precorrin-3B synthase: cobG (ABI214_02000).
Step 4: Precorrin 3B => Precorrin 4. S-Adenosyl-L-methionine + Precorrin 3B <=> S-Adenosyl-L-homocysteine + Precorrin 4 (R05180, EC 2.1.1.131). Catalysed by precorrin-2 C20-methyltransferase / precorrin-3B C17-methyltransferase: cobJ.
Step 5: Precorrin 4 => Precorrin 5. S-Adenosyl-L-methionine + Precorrin 4 <=> S-Adenosyl-L-homocysteine + Precorrin 5 (R05181, EC 2.1.1.133). Catalysed by precorrin-4/cobalt-precorrin-4 C11-methyltransferase: cobM (ABI214_02085).
Step 6: Precorrin 5 => Precorrin 6X. Precorrin 6X + Acetate + S-Adenosyl-L-homocysteine <=> Precorrin 5 + S-Adenosyl-L-methionine + H2O (R05219, EC 2.1.1.152). Catalysed by precorrin-6A synthase: cobF (ABI214_07740).
Step 7: Precorrin 6X => Precorrin 6Y. Reaction R05150.
Step 8: Precorrin 6Y => Precorrin 8X. 2 S-Adenosyl-L-methionine + Precorrin 6Y <=> 2 S-Adenosyl-L-homocysteine + Precorrin 8X + CO2 (R05149, EC 2.1.1.132). Catalysed by precorrin-6B C5,15-methyltransferase / cobalt-precorrin-6B C5,C15-methyltransferase: cbiE (ABI214_02090).
Step 9: Precorrin 8X => Hydrogenobyrinate. Reaction R05177.
Step 10: Hydrogenobyrinate => Hydrogenobyrinate a,c diamide. Reaction R05224.
Step 11: Hydrogenobyrinate a,c diamide => Cob(II)yrinate a,c diamide. Hydrogenobyrinate a,c diamide + Cobalt ion + ATP + H2O <=> Cob(II)yrinate a,c diamide + Orthophosphate + ADP + H+ (R05227, EC 6.6.1.2). Catalysed by cobaltochelatase CobN: cobN (ABI214_01995).

## Siroheme biosynthesis, glutamyl-tRNA => siroheme (module M00846, partly present)
Step 1: L-Glutamyl-tRNA(Glu) => (S)-4-Amino-5-oxopentanoate. Reaction R04109.
Step 2: (S)-4-Amino-5-oxopentanoate => 5-Aminolevulinate. Reaction R02272.
Step 3: 5-Aminolevulinate => Porphobilinogen. 2 5-Aminolevulinate <=> Porphobilinogen + 2 H2O (R00036, EC 4.2.1.24). Catalysed by porphobilinogen synthase: hemB (ABI214_19165).
Step 4: Porphobilinogen => Hydroxymethylbilane. 4 Porphobilinogen + H2O <=> Hydroxymethylbilane + 4 Ammonia (R00084, EC 2.5.1.61). Catalysed by hydroxymethylbilane synthase: hemC (ABI214_19155).
Step 5: Hydroxymethylbilane => Uroporphyrinogen III. Reaction R03165.
Step 6: Uroporphyrinogen III => Precorrin 2. Reaction R03194 (cobA), as in step 1 of module M00925.
Step 7: Precorrin 2 => Sirohydrochlorin. Precorrin 2 + NAD+ <=> Sirohydrochlorin + NADH + H+ (R03947, EC 1.3.1.76). Catalysed by uroporphyrin-III C-methyltransferase / precorrin-2 dehydrogenase / sirohydrochlorin ferrochelatase: cobA.
Step 8: Sirohydrochlorin => Siroheme. Siroheme + 2 H+ <=> Fe2+ + Sirohydrochlorin (R02864, EC 4.99.1.4). Catalysed by uroporphyrin-III C-methyltransferase / precorrin-2 dehydrogenase / sirohydrochlorin ferrochelatase: cobA.

## NAD biosynthesis, aspartate => quinolinate => NAD (module M00115, partly present)
Step 1: L-Aspartate => Iminoaspartate. Reaction R00481 or R07410 or R07407.
Step 2: Iminoaspartate => Quinolinate. Quinolinate + 2 H2O + Orthophosphate <=> Iminoaspartate + Glycerone phosphate (R04292, EC 2.5.1.72). Catalysed by quinolinate synthase: nadA (ABI214_00640).
Step 3: Quinolinate => Nicotinate D-ribonucleotide. Nicotinate D-ribonucleotide + Diphosphate + CO2 <=> Quinolinate + 5-Phospho-alpha-D-ribose 1-diphosphate (R03348, EC 2.4.2.19). Catalysed by nicotinate-nucleotide pyrophosphorylase (carboxylating): nadC (ABI214_00650).
Step 4: Nicotinate D-ribonucleotide => Deamino-NAD+. ATP + Nicotinate D-ribonucleotide <=> Diphosphate + Deamino-NAD+ (R03005, EC 2.7.7.18). Catalysed by nicotinate-nucleotide adenylyltransferase: nadD (ABI214_23665).
Step 5: Deamino-NAD+ => NAD+. ATP + Deamino-NAD+ + Ammonia <=> AMP + Diphosphate + NAD+ (R00189, EC 6.3.1.5). Catalysed by NAD+ synthase: nadE (ABI214_22310).

## Pantothenate biosynthesis, valine/L-aspartate => pantothenate (module M00119, partly present)
Step 1: L-Valine <=> 3-Methyl-2-oxobutanoic acid. L-Valine + 2-Oxoglutarate <=> 3-Methyl-2-oxobutanoic acid + L-Glutamate (R01214, EC 2.6.1.42). Catalysed by branched-chain amino acid aminotransferase: ABI214_24410.
Step 2: 3-Methyl-2-oxobutanoic acid => 2-Dehydropantoate. 5,10-Methylenetetrahydrofolate + 3-Methyl-2-oxobutanoic acid + H2O <=> Tetrahydrofolate + 2-Dehydropantoate (R01226, EC 2.1.2.11). Catalysed by 3-methyl-2-oxobutanoate hydroxymethyltransferase: panB (ABI214_24305).
Step 3: 2-Dehydropantoate => (R)-Pantoate. Reaction R02472.
Step 4: New starting compound: L-Aspartate => beta-Alanine. L-Aspartate <=> beta-Alanine + CO2 (R00489, EC 4.1.1.11). Catalysed by aspartate 1-decarboxylase: panD (ABI214_10975).
Step 5: (R)-Pantoate + beta-Alanine => Pantothenate. ATP + (R)-Pantoate + beta-Alanine <=> AMP + Diphosphate + Pantothenate (R02473, EC 6.3.2.1). Catalysed by pantoate--beta-alanine ligase: panC (ABI214_10980).

## Pyrimidine ribonucleotide biosynthesis, UMP => UDP/UTP,CDP/CTP (module M00052, partly present)
Step 1: UMP <=> UDP. ATP + UMP <=> ADP + UDP (R00158, EC 2.7.4.22). Catalysed by uridylate kinase: pyrH (ABI214_04865).
Step 2: UDP <=> UTP. ATP + UDP <=> ADP + UTP (R00156, EC 2.7.4.6). Catalysed by nucleoside-diphosphate kinase: ndk.
Step 3: UTP => CTP. Reaction R00571 or R00573.
Step 4: CTP <=> CDP. ATP + CDP <=> ADP + CTP (R00570, EC 2.7.4.6). Catalysed by nucleoside-diphosphate kinase: ndk.

## Further reactions
Cobalt-sirohydrochlorin => Cobalt-factor III. Cobalt-sirohydrochlorin + S-Adenosyl-L-methionine <=> Cobalt-factor III + S-Adenosyl-L-homocysteine (R05808, EC 2.1.1.151). Catalysed by precorrin-2 C20-methyltransferase / precorrin-3B C17-methyltransferase: cobJ.
Cobalt-precorrin 4 => Cobalt-precorrin 5A. Cobalt-precorrin 4 + S-Adenosyl-L-methionine <=> Cobalt-precorrin 5A + S-Adenosyl-L-homocysteine (R05810, EC 2.1.1.271). Catalysed by precorrin-4/cobalt-precorrin-4 C11-methyltransferase: cobM.
Cobalt-dihydro-precorrin 6 => Cobalt-precorrin 7. Cobalt-dihydro-precorrin 6 + S-Adenosyl-L-methionine <=> Cobalt-precorrin 7 + S-Adenosyl-L-homocysteine + CO2 (R07774, EC 2.1.1.196). Catalysed by precorrin-6B C5,15-methyltransferase / cobalt-precorrin-6B C5,C15-methyltransferase: cbiE.
Cobalt-precorrin 7 => Cobalt-precorrin 8. Cobalt-precorrin 7 + S-Adenosyl-L-methionine <=> Cobalt-precorrin 8 + S-Adenosyl-L-homocysteine (R07775, EC 2.1.1.289). Catalysed by precorrin-6B C5,15-methyltransferase / cobalt-precorrin-6B C5,C15-methyltransferase: cbiE.
Isochorismate => 2-Succinyl-5-enolpyruvyl-6-hydroxy-3-cyclohexene-1-carboxylate. Isochorismate + 2-Oxoglutarate <=> 2-Succinyl-5-enolpyruvyl-6-hydroxy-3-cyclohexene-1-carboxylate + CO2 (R08165, EC 2.2.1.9). Catalysed by 2-succinyl-5-enolpyruvyl-6-hydroxy-3-cyclohexene-1-carboxylate synthase: menD (ABI214_19430).
2-Succinylbenzoate => 2-Succinylbenzoyl-CoA. ATP + 2-Succinylbenzoate + CoA <=> AMP + Diphosphate + 2-Succinylbenzoyl-CoA (R04030, EC 6.2.1.26). Catalysed by o-succinylbenzoate---CoA ligase: menE (ABI214_19330).
2-Succinylbenzoyl-CoA => 1,4-Dihydroxy-2-naphthoyl-CoA. 2-Succinylbenzoyl-CoA <=> 1,4-Dihydroxy-2-naphthoyl-CoA + H2O (R07263, EC 4.1.3.36). Catalysed by naphthoate synthase: ABI214_19400.
L-Glutamate => L-Glutamyl-tRNA(Glu). tRNA(Glu) + L-Glutamate + ATP <=> L-Glutamyl-tRNA(Glu) + Diphosphate + AMP (R05578, EC 6.1.1.17). Catalysed by glutamyl-tRNA synthetase: gluQRS (ABI214_12125), gltX (ABI214_22625).
Uroporphyrinogen III => Coproporphyrinogen III. Uroporphyrinogen III <=> Coproporphyrinogen III + 4 CO2 (R03197, EC 4.1.1.37). Catalysed by uroporphyrinogen decarboxylase: hemE (ABI214_03495).
3-Ketoglutaryl-[acp] methyl ester => 3-Hydroxyglutaryl-[acp] methyl ester. 3-Ketoglutaryl-[acp] methyl ester + NADPH + H+ <=> 3-Hydroxyglutaryl-[acp] methyl ester + NADP+ (R10116, EC 1.1.1.100). Catalysed by 3-oxoacyl-[acyl-carrier protein] reductase: ABI214_21115.
3-Ketopimeloyl-[acp] methyl ester => 3-Hydroxypimeloyl-[acp] methyl ester. 3-Ketopimeloyl-[acp] methyl ester + NADPH + H+ <=> 3-Hydroxypimeloyl-[acp] methyl ester + NADP+ (R10120, EC 1.1.1.100). Catalysed by 3-oxoacyl-[acyl-carrier protein] reductase: ABI214_21115.
GTP => 2,5-Diamino-6-(5-phospho-D-ribosylamino)pyrimidin-4(3H)-one. GTP + 4 H2O <=> Formate + 2,5-Diamino-6-(5-phospho-D-ribosylamino)pyrimidin-4(3H)-one + 2 Orthophosphate (R00425, EC 3.5.4.25). Catalysed by 3,4-dihydroxy 2-butanone 4-phosphate synthase / GTP cyclohydrolase II: ABI214_02860.
2,5-Diamino-6-(5-phospho-D-ribosylamino)pyrimidin-4(3H)-one => 5-Amino-6-(5'-phosphoribosylamino)uracil. 2,5-Diamino-6-(5-phospho-D-ribosylamino)pyrimidin-4(3H)-one + H2O <=> 5-Amino-6-(5'-phosphoribosylamino)uracil + Ammonia (R03459, EC 3.5.4.26). Catalysed by diaminohydroxyphosphoribosylaminopyrimidine deaminase / 5-amino-6-(5-phosphoribosylamino)uracil reductase: ribD (ABI214_02870).
5-Amino-6-(5'-phosphoribosylamino)uracil => 5-Amino-6-(5'-phospho-D-ribitylamino)uracil. 5-Amino-6-(5'-phospho-D-ribitylamino)uracil + NADP+ <=> 5-Amino-6-(5'-phosphoribosylamino)uracil + NADPH + H+ (R03458, EC 1.1.1.193). Catalysed by diaminohydroxyphosphoribosylaminopyrimidine deaminase / 5-amino-6-(5-phosphoribosylamino)uracil reductase: ribD.
D-Ribulose 5-phosphate => L-3,4-Dihydroxybutan-2-one 4-phosphate. D-Ribulose 5-phosphate <=> L-3,4-Dihydroxybutan-2-one 4-phosphate + Formate (R07281, EC 4.1.99.12). Catalysed by 3,4-dihydroxy 2-butanone 4-phosphate synthase / GTP cyclohydrolase II: ABI214_02860.
5-Amino-6-(1-D-ribitylamino)uracil + L-3,4-Dihydroxybutan-2-one 4-phosphate => 6,7-Dimethyl-8-(D-ribityl)lumazine. 5-Amino-6-(1-D-ribitylamino)uracil + L-3,4-Dihydroxybutan-2-one 4-phosphate <=> 6,7-Dimethyl-8-(D-ribityl)lumazine + 2 H2O + Orthophosphate (R04457, EC 2.5.1.78). Catalysed by 6,7-dimethyl-8-ribityllumazine synthase: ribH (ABI214_02855).
4-Amino-2-methyl-5-(phosphooxymethyl)pyrimidine => 4-Amino-5-hydroxymethyl-2-methylpyrimidine diphosphate. ATP + 4-Amino-2-methyl-5-(phosphooxymethyl)pyrimidine <=> ADP + 4-Amino-5-hydroxymethyl-2-methylpyrimidine diphosphate (R04509, EC 2.7.4.7). Catalysed by hydroxymethylpyrimidine/phosphomethylpyrimidine kinase: thiD (ABI214_18550).
4-Amino-5-hydroxymethyl-2-methylpyrimidine diphosphate + 2-(2-Carboxy-4-methylthiazol-5-yl)ethyl phosphate => Thiamin monophosphate. 4-Amino-5-hydroxymethyl-2-methylpyrimidine diphosphate + 2-(2-Carboxy-4-methylthiazol-5-yl)ethyl phosphate <=> Thiamin monophosphate + Diphosphate + CO2 (R10712, EC 2.5.1.3). Catalysed by thiamine-phosphate pyrophosphorylase: thiE (ABI214_18495).
Cob(II)yrinate a,c diamide => Adenosyl cobyrinate a,c diamide. 2 ATP + 2 Cob(II)yrinate a,c diamide + [Reduced NADPH---hemoprotein reductase] <=> 2 Triphosphate + 2 Adenosyl cobyrinate a,c diamide + [Oxidized NADPH---hemoprotein reductase] (R12184, EC 2.5.1.17). Catalysed by cob(I)alamin adenosyltransferase: cobO (ABI214_04625).
Dimethylbenzimidazole => N1-(5-Phospho-alpha-D-ribosyl)-5,6-dimethylbenzimidazole. Nicotinate D-ribonucleotide + Dimethylbenzimidazole <=> Nicotinate + N1-(5-Phospho-alpha-D-ribosyl)-5,6-dimethylbenzimidazole + H+ (R04148, EC 2.4.2.21). Catalysed by nicotinate-nucleotide--dimethylbenzimidazole phosphoribosyltransferase: cobT (ABI214_24425).
Fe-coproporphyrin III => Heme. Fe-coproporphyrin III + 2 Hydrogen peroxide <=> Heme + 2 CO2 + 4 H2O (R11522, EC 1.3.98.5). Catalysed by hydrogen peroxide-dependent heme synthase: hemQ (ABI214_03485).
Glycine => Iminoglycine. Glycine + Oxygen <=> Iminoglycine + Hydrogen peroxide (R07463, EC 1.4.3.19). Catalysed by glycine oxidase: thiO (ABI214_18500).
D-Fructose 6-phosphate => D-Mannose 6-phosphate. D-Mannose 6-phosphate <=> D-Fructose 6-phosphate (R00772, EC 5.3.1.8). Catalysed by mannose-6-phosphate isomerase: manA (ABI214_21510).
7,8-Dihydroneopterin => 6-(Hydroxymethyl)-7,8-dihydropterin. 7,8-Dihydroneopterin <=> Glycolaldehyde + 6-(Hydroxymethyl)-7,8-dihydropterin (R03504, EC 4.1.2.25). Catalysed by 7,8-dihydroneopterin aldolase/epimerase/oxygenase: folB (ABI214_11005).
6-(Hydroxymethyl)-7,8-dihydropterin => Dihydropteroate. 6-(Hydroxymethyl)-7,8-dihydropterin + 4-Aminobenzoate <=> Dihydropteroate + H2O (R03066, EC 2.5.1.15). Catalysed by dihydropteroate synthase: folP (ABI214_11010).
6-Hydroxymethyl-7,8-dihydropterin diphosphate => Dihydropteroate. 6-Hydroxymethyl-7,8-dihydropterin diphosphate + 4-Aminobenzoate <=> Diphosphate + Dihydropteroate (R03067, EC 2.5.1.15). Catalysed by dihydropteroate synthase: folP.
2-Oxo-3-hydroxy-4-phosphobutanoate <=> O-Phospho-4-hydroxy-L-threonine. O-Phospho-4-hydroxy-L-threonine + 2-Oxoglutarate <=> 2-Oxo-3-hydroxy-4-phosphobutanoate + L-Glutamate (R05085, EC 2.6.1.52). Catalysed by phosphoserine aminotransferase: serC (ABI214_08720).
Pyridoxine phosphate => Pyridoxal phosphate. Pyridoxine phosphate + Oxygen <=> Hydrogen peroxide + Pyridoxal phosphate (R00278, EC 1.4.3.5). Catalysed by pyridoxamine 5'-phosphate oxidase: pdxH (ABI214_08710).
L-Glutamine => Carbamoyl phosphate. 2 ATP + L-Glutamine + HCO3- + H2O <=> 2 ADP + Orthophosphate + L-Glutamate + Carbamoyl phosphate (R00575, EC 6.3.5.5). Catalysed by carbamoyl-phosphate synthase large subunit: carB (ABI214_03000); carbamoyl-phosphate synthase small subunit: carA (ABI214_03005).
Carbamoyl phosphate => N-Carbamoyl-L-aspartate. Carbamoyl phosphate + L-Aspartate <=> Orthophosphate + N-Carbamoyl-L-aspartate (R01397, EC 2.1.3.2). Catalysed by aspartate carbamoyltransferase catalytic subunit: ABI214_03020.
Orotate + 5-Phospho-alpha-D-ribose 1-diphosphate => Orotidine 5'-phosphate. Orotidine 5'-phosphate + Diphosphate <=> Orotate + 5-Phospho-alpha-D-ribose 1-diphosphate (R01870, EC 2.4.2.10). Catalysed by orotate phosphoribosyltransferase: pyrE (ABI214_18090).
Orotidine 5'-phosphate => UMP. Orotidine 5'-phosphate <=> UMP + CO2 (R00965, EC 4.1.1.23). Catalysed by orotidine-5'-phosphate decarboxylase: pyrF (ABI214_02995).
(2S)-2-Phospholactate => (2S)-Lactyl-2-diphospho-5'-guanosine. (2S)-2-Phospholactate + GTP <=> (2S)-Lactyl-2-diphospho-5'-guanosine + Diphosphate (R09397, EC 2.7.7.68). Catalysed by 2-phospho-L-lactate/phosphoenolpyruvate guanylyltransferase: cofC (ABI214_22685).
(2S)-Lactyl-2-diphospho-5'-guanosine + 7,8-Didemethyl-8-hydroxy-5-deazariboflavin => Coenzyme F420-0. 7,8-Didemethyl-8-hydroxy-5-deazariboflavin + (2S)-Lactyl-2-diphospho-5'-guanosine <=> Coenzyme F420-0 + GMP (R09398, EC 2.7.8.28). Catalysed by LPPG:FO 2-phospho-L-lactate transferase: cofD (ABI214_21480).
7,8-Diaminononanoate => Dethiobiotin. ATP + 7,8-Diaminononanoate + CO2 <=> ADP + Orthophosphate + Dethiobiotin (R03182, EC 6.3.3.3). Catalysed by dethiobiotin synthetase: bioD (ABI214_25255).
Dethiobiotin => Biotin. Dethiobiotin + Sulfur donor + 2 S-Adenosyl-L-methionine + 2 e- + 2 H+ <=> Biotin + 2 L-Methionine + 2 5'-Deoxyadenosine (R01078, EC 2.8.1.6). Catalysed by biotin synthase: bioB (ABI214_00595).
GTP => (8S)-3',8-Cyclo-7,8-dihydroguanosine 5'-triphosphate. GTP + S-Adenosyl-L-methionine + Reduced acceptor <=> (8S)-3',8-Cyclo-7,8-dihydroguanosine 5'-triphosphate + 5'-Deoxyadenosine + L-Methionine + Acceptor (R09394, EC 4.1.99.22). Catalysed by GTP 3',8-cyclase: moaA (ABI214_22295).
(8S)-3',8-Cyclo-7,8-dihydroguanosine 5'-triphosphate => Precursor Z. (8S)-3',8-Cyclo-7,8-dihydroguanosine 5'-triphosphate + H2O <=> Precursor Z + Diphosphate (R11372, EC 4.6.1.17). Catalysed by cyclic pyranopterin monophosphate synthase: moaCB (ABI214_22285).
3-Aminopropanal => beta-Alanine. 3-Aminopropanal + NAD+ + H2O <=> beta-Alanine + NADH + H+ (R00904, EC 1.2.1.3). Catalysed by aldehyde dehydrogenase (NAD+): ABI214_17345.
8-Amino-7-(carboxyamino)nonanoate => Dethiobiotin. 8-Amino-7-(carboxyamino)nonanoate + ATP <=> Dethiobiotin + ADP + Orthophosphate (R12934, EC 6.3.3.3). Catalysed by dethiobiotin synthetase: bioD.
Tetrahydrofolate => 5,10-Methylenetetrahydrofolate. 5,10-Methylenetetrahydrofolate + Glycine + H2O <=> Tetrahydrofolate + L-Serine (R00945, EC 2.1.2.1). Catalysed by glycine hydroxymethyltransferase: glyA (ABI214_06665).
L-Glutamate => gamma-L-Glutamyl-L-cysteine. ATP + L-Glutamate + L-Cysteine <=> ADP + Orthophosphate + gamma-L-Glutamyl-L-cysteine (R00894, EC 6.3.2.2). Catalysed by glutamate---cysteine ligase: egtA (ABI214_07060).
D-Ribose 5-phosphate + D-Glyceraldehyde 3-phosphate + L-Glutamine => Pyridoxal phosphate. D-Ribose 5-phosphate + D-Glyceraldehyde 3-phosphate + L-Glutamine <=> Pyridoxal phosphate + L-Glutamate + 3 H2O + Orthophosphate (R10089, EC 4.3.3.6). Catalysed by pyridoxal 5'-phosphate synthase pdxS subunit: pdxS (ABI214_03340); pyridoxal 5'-phosphate synthase pdxT subunit: pdxT (ABI214_03325).
7,8-Dihydroneopterin 3'-triphosphate => 7,8-Dihydroneopterin. 7,8-Dihydroneopterin 3'-triphosphate + 3 H2O <=> 7,8-Dihydroneopterin + 3 Orthophosphate (R04620, EC 3.1.3.1). Catalysed by alkaline phosphatase D: ABI214_04825.
Chorismate => 4-Amino-4-deoxychorismate. Chorismate + L-Glutamine <=> 4-Amino-4-deoxychorismate + L-Glutamate (R01716, EC 2.6.1.85). Catalysed by para-aminobenzoate synthetase: pabB (ABI214_01810).
Phylloquinone => Phylloquinol. Phylloquinone + NADH + H+ <=> Phylloquinol + NAD+ (R03816, EC 1.6.5.2). Catalysed by NAD(P)H dehydrogenase (quinone): wrbA (ABI214_20725).
Heme => Heme O. Heme + H2O + trans,trans-Farnesyl diphosphate <=> Heme O + Diphosphate (R07411, EC 2.5.1.141). Catalysed by heme o synthase: ABI214_02720.
GTP => 7,8-Dihydroneopterin 3'-triphosphate. GTP + H2O <=> 7,8-Dihydroneopterin 3'-triphosphate + Formate (R00424, EC 3.5.4.16). Catalysed by GTP cyclohydrolase IA: folE (ABI214_11015).
4-Methyl-5-(2-phosphooxyethyl)thiazole + 4-Amino-5-hydroxymethyl-2-methylpyrimidine diphosphate => Thiamin monophosphate. 4-Amino-5-hydroxymethyl-2-methylpyrimidine diphosphate + 4-Methyl-5-(2-phosphooxyethyl)thiazole <=> Diphosphate + Thiamin monophosphate (R03223, EC 2.5.1.3). Catalysed by thiamine-phosphate pyrophosphorylase: thiE.
Menaquinone => Menaquinol. Menaquinone + H+ + NADH <=> Menaquinol + NAD+ (R02964, EC 1.6.5.2). Catalysed by NAD(P)H dehydrogenase (quinone): wrbA.
4-Amino-5-hydroxymethyl-2-methylpyrimidine => 4-Amino-2-methyl-5-(phosphooxymethyl)pyrimidine. ATP + 4-Amino-5-hydroxymethyl-2-methylpyrimidine <=> ADP + 4-Amino-2-methyl-5-(phosphooxymethyl)pyrimidine (R03471, EC 2.7.1.49). Catalysed by hydroxymethylpyrimidine/phosphomethylpyrimidine kinase: thiD.
Enzyme N6-(dihydrolipoyl)lysine <=> Enzyme N6-(lipoyl)lysine. Enzyme N6-(dihydrolipoyl)lysine + NAD+ <=> Enzyme N6-(lipoyl)lysine + NADH + H+ (R07618, EC 1.8.1.4). Catalysed by dihydrolipoyl dehydrogenase: lpdA (ABI214_18720).
L-Methionine => S-Adenosyl-L-methionine. Orthophosphate + Diphosphate + S-Adenosyl-L-methionine <=> ATP + L-Methionine + H2O (R00177, EC 2.5.1.6). Catalysed by S-adenosylmethionine synthetase: metK (ABI214_02970).
Cob(I)alamin => Cobamide coenzyme. ATP + Cob(I)alamin <=> Triphosphate + Cobamide coenzyme (R01492, EC 2.5.1.17). Catalysed by cob(I)alamin adenosyltransferase: cobO.
Reduced FMN => Dimethylbenzimidazole. Reduced FMN + Oxygen <=> Dimethylbenzimidazole + D-Erythrose 4-phosphate + H2O (R09083, EC 1.13.11.79). Catalysed by 5,6-dimethylbenzimidazole synthase: bluB (ABI214_22270).

## Other genes on the map
folK (ABI214_11000): 2-amino-4-hydroxy-6-hydroxymethyldihydropteridine diphosphokinase [K00950; EC 2.7.6.3]

## Modules complete in this genome
Adenine ribonucleotide biosynthesis, IMP => ADP,ATP (M00049)
Coenzyme A biosynthesis, pantothenate => CoA (M00120)
Cobalamin biosynthesis, cobyrinate a,c-diamide => cobalamin (M00122)
Biotin biosynthesis, pimeloyl-ACP/CoA => biotin (M00123)
Lipoic acid biosynthesis, plants and bacteria, octanoyl-ACP => dihydrolipoyl-E2/H (M00881)
Pyridoxal phosphate biosynthesis, R5P + glyceraldehyde-3P + glutamine => pyridoxal-P (M00916)
